A KEGG organism pathway
Organism: Ottowia testudinis (Prokaryotes > Bacteria > Betaproteobacteria > Ottowia)
Genes are placed on KEGG's reference pathway by orthology. The organism may not use every step.

Reaction sequence 1
Step 1: Pyruvate => (S)-2-Acetolactate. (S)-2-Acetolactate + CO2 <=> 2 Pyruvate (R00226, EC 2.2.1.6). Catalysed by acetolactate synthase I/II/III large subunit: J1M35_12585, J1M35_12610, J1M35_13040; acetolactate synthase I/III small subunit: ilvN (J1M35_13035).
Step 2: (S)-2-Acetolactate <=> 3-Hydroxy-3-methyl-2-oxobutanoic acid (R05071, EC 1.1.1.86). Catalysed by ketol-acid reductoisomerase: ilvC (J1M35_13025).
Step 3: 3-Hydroxy-3-methyl-2-oxobutanoic acid => (R)-2,3-Dihydroxy-3-methylbutanoate. (R)-2,3-Dihydroxy-3-methylbutanoate + NADP+ <=> 3-Hydroxy-3-methyl-2-oxobutanoic acid + NADPH + H+ (R04440, EC 1.1.1.86). Catalysed by ketol-acid reductoisomerase: ilvC.
- Alternative to steps 2-3: (S)-2-Acetolactate => (R)-2,3-Dihydroxy-3-methylbutanoate. (R)-2,3-Dihydroxy-3-methylbutanoate + NADP+ <=> (S)-2-Acetolactate + NADPH + H+ (R04439, EC 1.1.1.86). Catalysed by ketol-acid reductoisomerase: ilvC.
Step 4: (R)-2,3-Dihydroxy-3-methylbutanoate => 3-Methyl-2-oxobutanoic acid. (R)-2,3-Dihydroxy-3-methylbutanoate <=> 3-Methyl-2-oxobutanoic acid + H2O (R04441, EC 4.2.1.9). Catalysed by dihydroxy-acid dehydratase: ilvD (J1M35_14035).
Step 5: 3-Methyl-2-oxobutanoic acid <=> L-Valine. L-Valine + 2-Oxoglutarate <=> 3-Methyl-2-oxobutanoic acid + L-Glutamate (R01214, EC 2.6.1.42). Catalysed by branched-chain amino acid aminotransferase: J1M35_19415.
Step 6: New starting compound: 2-Oxobutanoate => (S)-2-Aceto-2-hydroxybutanoate. Pyruvate + 2-Oxobutanoate <=> (S)-2-Aceto-2-hydroxybutanoate + CO2 (R08648, EC 2.2.1.6). Catalysed by acetolactate synthase I/II/III large subunit: J1M35_12585, J1M35_12610, J1M35_13040; acetolactate synthase I/III small subunit: ilvN.
Step 7: (S)-2-Aceto-2-hydroxybutanoate <=> (R)-3-Hydroxy-3-methyl-2-oxopentanoate (R05069, EC 1.1.1.86). Catalysed by ketol-acid reductoisomerase: ilvC.
Step 8: (R)-3-Hydroxy-3-methyl-2-oxopentanoate => (R)-2,3-Dihydroxy-3-methylpentanoate. (R)-2,3-Dihydroxy-3-methylpentanoate + NADP+ <=> (R)-3-Hydroxy-3-methyl-2-oxopentanoate + NADPH + H+ (R05068, EC 1.1.1.86). Catalysed by ketol-acid reductoisomerase: ilvC.
Step 9: (R)-2,3-Dihydroxy-3-methylpentanoate => (S)-3-Methyl-2-oxopentanoic acid. (R)-2,3-Dihydroxy-3-methylpentanoate <=> (S)-3-Methyl-2-oxopentanoic acid + H2O (R05070, EC 4.2.1.9). Catalysed by dihydroxy-acid dehydratase: ilvD.
Step 10: (S)-3-Methyl-2-oxopentanoic acid <=> L-Isoleucine. L-Isoleucine + 2-Oxoglutarate <=> (S)-3-Methyl-2-oxopentanoic acid + L-Glutamate (R02199, EC 2.6.1.42). Catalysed by branched-chain amino acid aminotransferase: J1M35_19415.

Reaction sequence 2
Step 1: L-Aspartate => 4-Phospho-L-aspartate. ATP + L-Aspartate <=> ADP + 4-Phospho-L-aspartate (R00480, EC 2.7.2.4). Catalysed by aspartate kinase: J1M35_05175.
Step 2: 4-Phospho-L-aspartate => L-Aspartate 4-semialdehyde. L-Aspartate 4-semialdehyde + Orthophosphate + NADP+ <=> 4-Phospho-L-aspartate + NADPH + H+ (R02291, EC 1.2.1.11). Catalysed by aspartate-semialdehyde dehydrogenase: asd (J1M35_11795).
Step 3: L-Aspartate 4-semialdehyde => (2S,4S)-4-Hydroxy-2,3,4,5-tetrahydrodipicolinate. L-Aspartate 4-semialdehyde + Pyruvate <=> (2S,4S)-4-Hydroxy-2,3,4,5-tetrahydrodipicolinate + H2O (R10147, EC 4.3.3.7). Catalysed by 4-hydroxy-tetrahydrodipicolinate synthase: J1M35_09535, J1M35_12645.
Step 4: (2S,4S)-4-Hydroxy-2,3,4,5-tetrahydrodipicolinate => 2,3,4,5-Tetrahydrodipicolinate. 2,3,4,5-Tetrahydrodipicolinate + NAD+ + H2O <=> (2S,4S)-4-Hydroxy-2,3,4,5-tetrahydrodipicolinate + NADH + H+ (R04198, EC 1.17.1.8). Catalysed by 4-hydroxy-tetrahydrodipicolinate reductase: dapB (J1M35_02500). Alternatively: 2,3,4,5-Tetrahydrodipicolinate + NADP+ + H2O <=> (2S,4S)-4-Hydroxy-2,3,4,5-tetrahydrodipicolinate + NADPH + H+ (R04199, EC 1.17.1.8). Catalysed by 4-hydroxy-tetrahydrodipicolinate reductase: dapB.
Step 5: 2,3,4,5-Tetrahydrodipicolinate => N-Succinyl-2-L-amino-6-oxoheptanedioate. Succinyl-CoA + 2,3,4,5-Tetrahydrodipicolinate + H2O <=> CoA + N-Succinyl-2-L-amino-6-oxoheptanedioate (R04365, EC 2.3.1.117). Catalysed by 2,3,4,5-tetrahydropyridine-2,6-dicarboxylate N-succinyltransferase: dapD (J1M35_09205).
Step 6: N-Succinyl-2-L-amino-6-oxoheptanedioate => N-Succinyl-LL-2,6-diaminoheptanedioate. N-Succinyl-LL-2,6-diaminoheptanedioate + 2-Oxoglutarate <=> N-Succinyl-2-L-amino-6-oxoheptanedioate + L-Glutamate (R04475, EC 2.6.1.17). Catalysed by acetylornithine/N-succinyldiaminopimelate aminotransferase: J1M35_09340; N-succinyldiaminopimelate aminotransferase: J1M35_09210.
Step 7: N-Succinyl-LL-2,6-diaminoheptanedioate => LL-2,6-Diaminoheptanedioate. N-Succinyl-LL-2,6-diaminoheptanedioate + H2O <=> Succinate + LL-2,6-Diaminoheptanedioate (R02734, EC 3.5.1.18). Catalysed by succinyl-diaminopimelate desuccinylase: dapE (J1M35_09195).
Step 8: LL-2,6-Diaminoheptanedioate <=> meso-2,6-Diaminoheptanedioate (R02735, EC 5.1.1.7). Catalysed by diaminopimelate epimerase: dapF (J1M35_17860).
Step 9: meso-2,6-Diaminoheptanedioate => L-Lysine. meso-2,6-Diaminoheptanedioate <=> L-Lysine + CO2 (R00451, EC 4.1.1.20). Catalysed by diaminopimelate decarboxylase: lysA (J1M35_07780).

Reaction sequence 3
Step 1: 5-Phospho-alpha-D-ribose 1-diphosphate => 1-(5-Phospho-D-ribosyl)-ATP. 1-(5-Phospho-D-ribosyl)-ATP + Diphosphate <=> ATP + 5-Phospho-alpha-D-ribose 1-diphosphate (R01071, EC 2.4.2.17). Catalysed by ATP phosphoribosyltransferase: J1M35_03920; ATP phosphoribosyltransferase regulatory subunit: J1M35_15660.
Step 2: 1-(5-Phospho-D-ribosyl)-ATP => Phosphoribosyl-AMP. 1-(5-Phospho-D-ribosyl)-ATP + H2O <=> Phosphoribosyl-AMP + Diphosphate (R04035, EC 3.6.1.31). Catalysed by phosphoribosyl-ATP pyrophosphohydrolase: J1M35_04025.
Step 3: Phosphoribosyl-AMP => 5-(5-Phospho-D-ribosylaminoformimino)-1-(5-phosphoribosyl)-imidazole-4-carboxamide. Phosphoribosyl-AMP + H2O <=> 5-(5-Phospho-D-ribosylaminoformimino)-1-(5-phosphoribosyl)-imidazole-4-carboxamide (R04037, EC 3.5.4.19). Catalysed by phosphoribosyl-AMP cyclohydrolase: hisI (J1M35_04020).
Step 4: 5-(5-Phospho-D-ribosylaminoformimino)-1-(5-phosphoribosyl)-imidazole-4-carboxamide <=> N-(5'-Phospho-D-1'-ribulosylformimino)-5-amino-1-(5''-phospho-D-ribosyl)-4-imidazolecarboxamide (R04640, EC 5.3.1.16). Catalysed by phosphoribosylformimino-5-aminoimidazole carboxamide ribotide isomerase: hisA (J1M35_03975).
Step 5: N-(5'-Phospho-D-1'-ribulosylformimino)-5-amino-1-(5''-phospho-D-ribosyl)-4-imidazolecarboxamide => D-erythro-1-(Imidazol-4-yl)glycerol 3-phosphate. N-(5'-Phospho-D-1'-ribulosylformimino)-5-amino-1-(5''-phospho-D-ribosyl)-4-imidazolecarboxamide + L-Glutamine <=> D-erythro-1-(Imidazol-4-yl)glycerol 3-phosphate + 1-(5'-Phosphoribosyl)-5-amino-4-imidazolecarboxamide + L-Glutamate (R04558, EC 4.3.2.10). Catalysed by imidazole glycerol-phosphate synthase subunit HisF: hisF (J1M35_04010); imidazole glycerol-phosphate synthase subunit HisH: hisH (J1M35_03970).
Step 6: D-erythro-1-(Imidazol-4-yl)glycerol 3-phosphate => 3-(Imidazol-4-yl)-2-oxopropyl phosphate. D-erythro-1-(Imidazol-4-yl)glycerol 3-phosphate <=> 3-(Imidazol-4-yl)-2-oxopropyl phosphate + H2O (R03457, EC 4.2.1.19). Catalysed by imidazoleglycerol-phosphate dehydratase: hisB (J1M35_03965).
Step 7: 3-(Imidazol-4-yl)-2-oxopropyl phosphate => L-Histidinol phosphate. L-Histidinol phosphate + 2-Oxoglutarate <=> 3-(Imidazol-4-yl)-2-oxopropyl phosphate + L-Glutamate (R03243, EC 2.6.1.9). Catalysed by histidinol-phosphate aminotransferase: J1M35_03960, J1M35_08250.
Step 8: L-Histidinol phosphate => L-Histidinol. L-Histidinol phosphate + H2O <=> L-Histidinol + Orthophosphate (R03013, EC 3.1.3.15). Catalysed by histidinol-phosphatase: J1M35_09420.
Step 9: L-Histidinol => L-Histidinal. L-Histidinol + NAD+ <=> L-Histidinal + NADH + H+ (R03012, EC 1.1.1.23). Catalysed by histidinol dehydrogenase: hisD (J1M35_03925).
Step 10: L-Histidinal => L-Histidine. L-Histidinal + H2O + NAD+ <=> L-Histidine + NADH + H+ (R01163, EC 1.1.1.23). Catalysed by histidinol dehydrogenase: hisD.

Reaction sequence 4
Step 1: Phosphoenolpyruvate + D-Erythrose 4-phosphate => 2-Dehydro-3-deoxy-D-arabino-heptonate 7-phosphate. Phosphoenolpyruvate + D-Erythrose 4-phosphate + H2O <=> 2-Dehydro-3-deoxy-D-arabino-heptonate 7-phosphate + Orthophosphate (R01826, EC 2.5.1.54). Catalysed by 3-deoxy-7-phosphoheptulonate synthase: J1M35_00910, J1M35_06650, J1M35_17320.
Step 2: 2-Dehydro-3-deoxy-D-arabino-heptonate 7-phosphate => 3-Dehydroquinate. 2-Dehydro-3-deoxy-D-arabino-heptonate 7-phosphate <=> 3-Dehydroquinate + Orthophosphate (R03083, EC 4.2.3.4). Catalysed by 3-dehydroquinate synthase: aroB (J1M35_17085).
Step 3: 3-Dehydroquinate => 3-Dehydroshikimate. 3-Dehydroquinate <=> 3-Dehydroshikimate + H2O (R03084, EC 4.2.1.10). Catalysed by 3-dehydroquinate dehydratase II: aroQ (J1M35_00300).
Step 4: 3-Dehydroshikimate => Shikimate. Shikimate + NADP+ <=> 3-Dehydroshikimate + NADPH + H+ (R02413, EC 1.1.1.25). Catalysed by shikimate dehydrogenase: aroE (J1M35_00305).
Step 5: Shikimate => Shikimate 3-phosphate. ATP + Shikimate <=> ADP + Shikimate 3-phosphate (R02412, EC 2.7.1.71). Catalysed by shikimate kinase: J1M35_17090.
Step 6: Shikimate 3-phosphate => 5-O-(1-Carboxyvinyl)-3-phosphoshikimate. Phosphoenolpyruvate + Shikimate 3-phosphate <=> Orthophosphate + 5-O-(1-Carboxyvinyl)-3-phosphoshikimate (R03460, EC 2.5.1.19). Catalysed by 3-phosphoshikimate 1-carboxyvinyltransferase: J1M35_15070.
Step 7: 5-O-(1-Carboxyvinyl)-3-phosphoshikimate => Chorismate. 5-O-(1-Carboxyvinyl)-3-phosphoshikimate <=> Chorismate + Orthophosphate (R01714, EC 4.2.3.5). Catalysed by chorismate synthase: aroC (J1M35_06925).

Reaction sequence 5
Step 1: Chorismate => Anthranilate. Chorismate + Ammonia <=> Anthranilate + Pyruvate + H2O (R00985, EC 4.1.3.27). Catalysed by anthranilate synthase component I: J1M35_18625; anthranilate synthase component II: J1M35_18615. Alternatively: Chorismate + L-Glutamine <=> Anthranilate + Pyruvate + L-Glutamate (R00986, EC 4.1.3.27). Catalysed by anthranilate synthase component I: J1M35_18625; anthranilate synthase component II: J1M35_18615.
Step 2: Anthranilate => N-(5-Phospho-D-ribosyl)anthranilate. N-(5-Phospho-D-ribosyl)anthranilate + Diphosphate <=> Anthranilate + 5-Phospho-alpha-D-ribose 1-diphosphate (R01073, EC 2.4.2.18). Catalysed by anthranilate phosphoribosyltransferase: trpD (J1M35_18605).
Step 3: N-(5-Phospho-D-ribosyl)anthranilate <=> 1-(2-Carboxyphenylamino)-1-deoxy-D-ribulose 5-phosphate (R03509, EC 5.3.1.24). Catalysed by phosphoribosylanthranilate isomerase: J1M35_11810.
Step 4: 1-(2-Carboxyphenylamino)-1-deoxy-D-ribulose 5-phosphate => Indoleglycerol phosphate. 1-(2-Carboxyphenylamino)-1-deoxy-D-ribulose 5-phosphate <=> Indoleglycerol phosphate + CO2 + H2O (R03508, EC 4.1.1.48). Catalysed by indole-3-glycerol phosphate synthase: trpC (J1M35_18600).
Step 5: Indoleglycerol phosphate => L-Tryptophan. L-Serine + Indoleglycerol phosphate <=> L-Tryptophan + D-Glyceraldehyde 3-phosphate + H2O (R02722, EC 4.2.1.20). Catalysed by tryptophan synthase alpha chain: trpA (J1M35_11820); tryptophan synthase beta chain: trpB (J1M35_11815); tryptophan synthase beta chain: J1M35_16590.

Reaction sequence 6
Step 1: Glycerone phosphate <=> D-Glyceraldehyde 3-phosphate. D-Glyceraldehyde 3-phosphate <=> Glycerone phosphate (R01015, EC 5.3.1.1). Catalysed by triosephosphate isomerase (TIM): J1M35_07960.
Step 2: D-Glyceraldehyde 3-phosphate <=> 3-Phospho-D-glyceroyl phosphate. D-Glyceraldehyde 3-phosphate + Orthophosphate + NAD+ <=> 3-Phospho-D-glyceroyl phosphate + NADH + H+ (R01061, EC 1.2.1.12). Catalysed by glyceraldehyde 3-phosphate dehydrogenase (phosphorylating): gap (J1M35_01300).
Step 3: 3-Phospho-D-glyceroyl phosphate <=> 3-Phospho-D-glycerate. ATP + 3-Phospho-D-glycerate <=> ADP + 3-Phospho-D-glyceroyl phosphate (R01512, EC 2.7.2.3). Catalysed by phosphoglycerate kinase: J1M35_01505.
Step 4: 3-Phospho-D-glycerate <=> 2-Phospho-D-glycerate. 2-Phospho-D-glycerate <=> 3-Phospho-D-glycerate (R01518, EC 5.4.2.11). Catalysed by 2,3-bisphosphoglycerate-dependent phosphoglycerate mutase: gpmA (J1M35_16815); 2,3-bisphosphoglycerate-dependent phosphoglycerate mutase: J1M35_07510, J1M35_17655.
Step 5: 2-Phospho-D-glycerate <=> Phosphoenolpyruvate. 2-Phospho-D-glycerate <=> Phosphoenolpyruvate + H2O (R00658, EC 4.2.1.11). Catalysed by enolase 1/2/3: eno (J1M35_09470).
Step 6: Phosphoenolpyruvate => Pyruvate. ATP + Pyruvate <=> ADP + Phosphoenolpyruvate (R00200, EC 2.7.1.40). Catalysed by pyruvate kinase: pyk (J1M35_01540).

Reaction sequence 7
Step 1: L-Aspartate => 4-Phospho-L-aspartate. Reaction R00480 (J1M35_05175), as in step 1 of reaction sequence 2.
Step 2: 4-Phospho-L-aspartate => L-Aspartate 4-semialdehyde. Reaction R02291 (asd), as in step 2 of reaction sequence 2.
Step 3: L-Aspartate 4-semialdehyde => L-Homoserine. L-Homoserine + NAD+ <=> L-Aspartate 4-semialdehyde + NADH + H+ (R01773, EC 1.1.1.3). Catalysed by homoserine dehydrogenase: J1M35_12690. Alternatively: L-Homoserine + NADP+ <=> L-Aspartate 4-semialdehyde + NADPH + H+ (R01775, EC 1.1.1.3). Catalysed by homoserine dehydrogenase: J1M35_12690.
Step 4: L-Homoserine => O-Phospho-L-homoserine. ATP + L-Homoserine <=> ADP + O-Phospho-L-homoserine (R01771, EC 2.7.1.39). Catalysed by homoserine kinase type II: J1M35_07585.
Step 5: O-Phospho-L-homoserine => L-Threonine. O-Phospho-L-homoserine + H2O <=> L-Threonine + Orthophosphate (R01466, EC 4.2.3.1). Catalysed by threonine synthase: J1M35_12675.

Reaction sequence 8
Step 1: L-Glutamate => N-Acetyl-L-glutamate. Acetyl-CoA + L-Glutamate <=> CoA + N-Acetyl-L-glutamate (R00259, EC 2.3.1.1). Catalysed by glutamate N-acetyltransferase / amino-acid N-acetyltransferase: argJ (J1M35_04125); amino-acid N-acetyltransferase: argA (J1M35_11405).
Step 2: N-Acetyl-L-glutamate => N-Acetyl-L-glutamate 5-phosphate. ATP + N-Acetyl-L-glutamate <=> ADP + N-Acetyl-L-glutamate 5-phosphate (R02649, EC 2.7.2.8). Catalysed by acetylglutamate kinase: argB (J1M35_18680).
Step 3: N-Acetyl-L-glutamate 5-phosphate => N-Acetyl-L-glutamate 5-semialdehyde. N-Acetyl-L-glutamate 5-semialdehyde + Orthophosphate + NADP+ <=> N-Acetyl-L-glutamate 5-phosphate + NADPH + H+ (R03443, EC 1.2.1.38). Catalysed by N-acetyl-gamma-glutamyl-phosphate reductase: argC (J1M35_01190).
Step 4: N-Acetyl-L-glutamate 5-semialdehyde => N-Acetylornithine. N-Acetylornithine + 2-Oxoglutarate <=> N-Acetyl-L-glutamate 5-semialdehyde + L-Glutamate (R02283, EC 2.6.1.11). Catalysed by acetylornithine/N-succinyldiaminopimelate aminotransferase: J1M35_09340.
Step 5: N-Acetylornithine => L-Ornithine. N-Acetylornithine + L-Glutamate <=> L-Ornithine + N-Acetyl-L-glutamate (R02282, EC 2.3.1.35). Catalysed by glutamate N-acetyltransferase / amino-acid N-acetyltransferase: argJ.

Reaction sequence 9
Step 1: D-Fructose 6-phosphate + D-Glyceraldehyde 3-phosphate <=> D-Erythrose 4-phosphate + D-Xylulose 5-phosphate (R01067, EC 2.2.1.1). Catalysed by transketolase: J1M35_01310.
Step 2: D-Erythrose 4-phosphate + D-Fructose 6-phosphate <=> Sedoheptulose 7-phosphate + D-Glyceraldehyde 3-phosphate. Sedoheptulose 7-phosphate + D-Glyceraldehyde 3-phosphate <=> D-Erythrose 4-phosphate + D-Fructose 6-phosphate (R08575, EC 2.2.1.2). Catalysed by transaldolase: tal (J1M35_04885).
Step 3: Sedoheptulose 7-phosphate + D-Glyceraldehyde 3-phosphate <=> D-Ribose 5-phosphate + D-Xylulose 5-phosphate (R01641, EC 2.2.1.1). Catalysed by transketolase: J1M35_01310.
Step 4: D-Xylulose 5-phosphate <=> D-Ribulose 5-phosphate. D-Ribulose 5-phosphate <=> D-Xylulose 5-phosphate (R01529, EC 5.1.3.1). Catalysed by ribulose-phosphate 3-epimerase: rpe (J1M35_02835).
Step 5: D-Ribulose 5-phosphate <=> D-Ribose 5-phosphate. D-Ribose 5-phosphate <=> D-Ribulose 5-phosphate (R01056, EC 5.3.1.6). Catalysed by ribose 5-phosphate isomerase A: rpiA (J1M35_11215).

Reaction sequence 10
Step 1: 3-Phospho-D-glycerate <=> 3-Phosphonooxypyruvate. 3-Phospho-D-glycerate + NAD+ <=> 3-Phosphonooxypyruvate + NADH + H+ (R01513, EC 1.1.1.95). Catalysed by D-3-phosphoglycerate dehydrogenase / 2-oxoglutarate reductase: J1M35_01590, J1M35_14260.
Step 2: 3-Phosphonooxypyruvate <=> O-Phospho-L-serine. O-Phospho-L-serine + 2-Oxoglutarate <=> 3-Phosphonooxypyruvate + L-Glutamate (R04173, EC 2.6.1.52). Catalysed by phosphoserine aminotransferase: J1M35_01595.
Step 3: O-Phospho-L-serine => L-Serine. O-Phospho-L-serine + H2O <=> L-Serine + Orthophosphate (R00582, EC 3.1.3.3). Catalysed by phosphoserine phosphatase: serB (J1M35_16580).

Reaction sequence 11
Step 1: Chorismate <=> Prephenate (R01715, EC 5.4.99.5). Catalysed by chorismate mutase / prephenate dehydratase: pheA (J1M35_15060).
Step 2: Prephenate => Phenylpyruvate. Prephenate <=> Phenylpyruvate + H2O + CO2 (R01373, EC 4.2.1.51). Catalysed by chorismate mutase / prephenate dehydratase: pheA.
Step 3: Phenylpyruvate => L-Phenylalanine. L-Phenylalanine + 2-Oxoglutarate <=> Phenylpyruvate + L-Glutamate (R00694, EC 2.6.1.57, 2.6.1.9). Catalysed by histidinol-phosphate aminotransferase: J1M35_03960, J1M35_08250; aromatic-amino-acid transaminase: J1M35_15360.

Reaction sequence 12
Step 1: Chorismate => Prephenate. Reaction R01715 (pheA), as in step 1 of reaction sequence 11.
Step 2: Prephenate => 3-(4-Hydroxyphenyl)pyruvate. Prephenate + NAD+ <=> 3-(4-Hydroxyphenyl)pyruvate + CO2 + NADH + H+ (R01728, EC 1.3.1.12). Catalysed by prephenate dehydrogenase: J1M35_15065.
Step 3: 3-(4-Hydroxyphenyl)pyruvate => L-Tyrosine. L-Tyrosine + 2-Oxoglutarate <=> 3-(4-Hydroxyphenyl)pyruvate + L-Glutamate (R00734, EC 2.6.1.57, 2.6.1.9). Catalysed by histidinol-phosphate aminotransferase: J1M35_03960, J1M35_08250; aromatic-amino-acid transaminase: J1M35_15360.

Reaction sequence 13
Step 1: Oxaloacetate + Acetyl-CoA => Citrate. Citrate + CoA <=> Acetyl-CoA + H2O + Oxaloacetate (R00351, EC 2.3.3.1). Catalysed by citrate synthase: gltA (J1M35_12765).
Step 2: Citrate => Isocitrate. Citrate <=> cis-Aconitate + H2O (R01325, EC 4.2.1.3). Catalysed by aconitate hydratase: J1M35_12485; aconitate hydratase 2 / 2-methylisocitrate dehydratase: acnB (J1M35_12715). Then: Isocitrate <=> cis-Aconitate + H2O (R01900, EC 4.2.1.3). Catalysed by aconitate hydratase: J1M35_12485; aconitate hydratase 2 / 2-methylisocitrate dehydratase: acnB. Alternatively: Citrate <=> Isocitrate (R01324, EC 4.2.1.3). Catalysed by aconitate hydratase: J1M35_12485; aconitate hydratase 2 / 2-methylisocitrate dehydratase: acnB.
Step 3: Isocitrate => 2-Oxoglutarate. Isocitrate + NADP+ <=> Oxalosuccinate + NADPH + H+ (R01899, EC 1.1.1.42). Catalysed by isocitrate dehydrogenase: icd (J1M35_16690), J1M35_16700. Then: Oxalosuccinate <=> 2-Oxoglutarate + CO2 (R00268, EC 1.1.1.42). Catalysed by isocitrate dehydrogenase: icd, J1M35_16700. Alternatively: Isocitrate + NADP+ <=> 2-Oxoglutarate + CO2 + NADPH + H+ (R00267, EC 1.1.1.42). Catalysed by isocitrate dehydrogenase: icd, J1M35_16700.

Reaction sequence 14
Step 1: L-Glutamate => L-Glutamyl 5-phosphate. ATP + L-Glutamate <=> ADP + L-Glutamyl 5-phosphate (R00239, EC 2.7.2.11). Catalysed by glutamate 5-kinase: J1M35_04205.
Step 2: L-Glutamyl 5-phosphate => L-Glutamate 5-semialdehyde. L-Glutamate 5-semialdehyde + Orthophosphate + NADP+ <=> L-Glutamyl 5-phosphate + NADPH + H+ (R03313, EC 1.2.1.41). Catalysed by glutamate-5-semialdehyde dehydrogenase: J1M35_02540.
Step 3: L-Glutamate 5-semialdehyde => (S)-1-Pyrroline-5-carboxylate. L-Glutamate 5-semialdehyde <=> (S)-1-Pyrroline-5-carboxylate + H2O (R03314). Non-enzymatic.
Step 4: (S)-1-Pyrroline-5-carboxylate => L-Proline. L-Proline + NADP+ <=> (S)-1-Pyrroline-5-carboxylate + NADPH + H+ (R01251, EC 1.5.1.2). Catalysed by pyrroline-5-carboxylate reductase: J1M35_02920.

Reaction sequence 15
Step 1: Carbamoyl phosphate + L-Ornithine => L-Citrulline. Carbamoyl phosphate + L-Ornithine <=> Orthophosphate + L-Citrulline (R01398, EC 2.1.3.3). Catalysed by ornithine carbamoyltransferase: argF (J1M35_09335).
Step 2: L-Citrulline + L-Aspartate => N-(L-Arginino)succinate. ATP + L-Citrulline + L-Aspartate <=> AMP + Diphosphate + N-(L-Arginino)succinate (R01954, EC 6.3.4.5). Catalysed by argininosuccinate synthase: argG (J1M35_02360).
Step 3: N-(L-Arginino)succinate => L-Arginine + Fumarate. N-(L-Arginino)succinate <=> Fumarate + L-Arginine (R01086, EC 4.3.2.1). Catalysed by argininosuccinate lyase: argH (J1M35_12150).

Reaction sequence 16
Step 1: L-Serine => O-Acetyl-L-serine. L-Serine + Acetyl-CoA <=> O-Acetyl-L-serine + CoA (R00586, EC 2.3.1.30). Catalysed by serine O-acetyltransferase: cysE (J1M35_07745), J1M35_10280.
Step 2: O-Acetyl-L-serine + Hydrogen sulfide => L-Cysteine. O-Acetyl-L-serine + Hydrogen sulfide <=> L-Cysteine + Acetate (R00897, EC 2.5.1.47). Catalysed by cysteine synthase: cysK (J1M35_03735).

Reaction sequence 17 (genes listed for only part of it)
Step 1: L-Aspartate => 4-Phospho-L-aspartate. Reaction R00480 (J1M35_05175), as in step 1 of reaction sequence 2.
Step 2: 4-Phospho-L-aspartate => L-Aspartate 4-semialdehyde. Reaction R02291 (asd), as in step 2 of reaction sequence 2.
Step 3: L-Aspartate 4-semialdehyde => L-Homoserine. Reaction R01773 (J1M35_12690), as in step 3 of reaction sequence 7. Alternatively: Reaction R01775 (J1M35_12690), as in step 3 of reaction sequence 7.
Step 4: L-Homoserine => O-Succinyl-L-homoserine. Succinyl-CoA + L-Homoserine <=> CoA + O-Succinyl-L-homoserine (R01777, EC 2.3.1.46). Catalysed by homoserine O-acetyltransferase/O-succinyltransferase: J1M35_20430.
Step 5: O-Succinyl-L-homoserine => L-Cystathionine. Reaction R03260. No gene is listed for this step.
Step 6: From the product of step 3: L-Homoserine => O-Phospho-L-homoserine. Reaction R01771 (J1M35_07585), as in step 4 of reaction sequence 7.
Step 7: O-Phospho-L-homoserine => L-Cystathionine. Reaction R13363. No gene is listed for this step.
Step 8: L-Cystathionine => L-Homocysteine. L-Cystathionine + H2O <=> L-Homocysteine + Ammonia + Pyruvate (R01286, EC 4.4.1.13). Catalysed by cysteine-S-conjugate beta-lyase: J1M35_15640.
Step 9: L-Homocysteine => L-Methionine. 5-Methyltetrahydrofolate + L-Homocysteine <=> Tetrahydrofolate + L-Methionine (R00946, EC 2.1.1.13). Catalysed by 5-methyltetrahydrofolate--homocysteine methyltransferase: J1M35_02055, J1M35_02100, metH (J1M35_02170).

Reaction sequence 18 (genes listed for only part of it)
Step 1: Pyruvate => (R)-2-Methylmalate. Reaction R07399. No gene is listed for this step.
Step 2: (R)-2-Methylmalate => 2-Methylmaleate. (R)-2-Methylmalate <=> 2-Methylmaleate + H2O (R03896, EC 4.2.1.35). Catalysed by 3-isopropylmalate/(R)-2-methylmalate dehydratase large subunit: leuC (J1M35_12780); 3-isopropylmalate/(R)-2-methylmalate dehydratase small subunit: leuD (J1M35_12795).
Step 3: 2-Methylmaleate => D-erythro-3-Methylmalate. 2-Methylmaleate + H2O <=> D-erythro-3-Methylmalate (R03898, EC 4.2.1.35). Catalysed by 3-isopropylmalate/(R)-2-methylmalate dehydratase large subunit: leuC; 3-isopropylmalate/(R)-2-methylmalate dehydratase small subunit: leuD.
Step 4: D-erythro-3-Methylmalate => 2-Oxobutanoate. 2-Oxobutanoate + CO2 + NADH + H+ <=> D-erythro-3-Methylmalate + NAD+ (R00994, EC 1.1.1.85). Catalysed by 3-isopropylmalate dehydrogenase: leuB (J1M35_12800).

Further reactions
- L-2-Amino-6-oxoheptanedioate => meso-2,6-Diaminoheptanedioate. meso-2,6-Diaminoheptanedioate + NADP+ + H2O <=> L-2-Amino-6-oxoheptanedioate + Ammonia + NADPH + H+ (R02755, EC 1.4.1.16). Catalysed by diaminopimelate dehydrogenase: J1M35_03835.
- L-Threonine => 2-Oxobutanoate. L-Threonine <=> 2-Oxobutanoate + Ammonia (R00996, EC 4.3.1.19). Catalysed by threonine dehydratase: J1M35_02130, ilvA (J1M35_04830), J1M35_16395, J1M35_17940.
- L-Methionine => S-Adenosyl-L-methionine. Orthophosphate + Diphosphate + S-Adenosyl-L-methionine <=> ATP + L-Methionine + H2O (R00177, EC 2.5.1.6). Catalysed by S-adenosylmethionine synthetase: J1M35_17190.
- S-Adenosyl-L-homocysteine => S-Ribosyl-L-homocysteine. S-Adenosyl-L-homocysteine + H2O <=> S-Ribosyl-L-homocysteine + Adenine (R00194, EC 3.2.2.9). Catalysed by adenosylhomocysteine nucleosidase: J1M35_02465.
- L-Arginine => L-Ornithine + Urea. L-Arginine + H2O <=> L-Ornithine + Urea (R00551, EC 3.5.3.1). Catalysed by arginase: rocF (J1M35_00945).
- D-Fructose 1,6-bisphosphate <=> D-Glyceraldehyde 3-phosphate. D-Fructose 1,6-bisphosphate <=> Glycerone phosphate + D-Glyceraldehyde 3-phosphate (R01068, EC 4.1.2.13). Catalysed by fructose-bisphosphate aldolase, class II: J1M35_01555.
- Prephenate => L-Arogenate. Oxaloacetate + L-Arogenate <=> L-Aspartate + Prephenate (R01731, EC 2.6.1.57). Catalysed by aromatic-amino-acid transaminase: J1M35_15360.
- L-Arogenate => L-Phenylalanine. L-Arogenate <=> L-Phenylalanine + H2O + CO2 (R00691, EC 4.2.1.51). Catalysed by chorismate mutase / prephenate dehydratase: pheA.
- D-Ribose 5-phosphate => 5-Phospho-alpha-D-ribose 1-diphosphate. ATP + D-Ribose 5-phosphate <=> AMP + 5-Phospho-alpha-D-ribose 1-diphosphate (R01049, EC 2.7.6.1). Catalysed by ribose-phosphate pyrophosphokinase: J1M35_07060.
- 3-Methyl-2-oxobutanoic acid => alpha-Isopropylmalate. alpha-Isopropylmalate + CoA <=> Acetyl-CoA + 3-Methyl-2-oxobutanoic acid + H2O (R01213, EC 2.3.3.13). Catalysed by 2-isopropylmalate synthase: J1M35_13010, J1M35_13015.
- alpha-Isopropylmalate => (2R,3S)-3-Isopropylmalate. (2R,3S)-3-Isopropylmalate <=> alpha-Isopropylmalate (R10170, EC 4.2.1.33). Catalysed by 3-isopropylmalate/(R)-2-methylmalate dehydratase large subunit: leuC; 3-isopropylmalate/(R)-2-methylmalate dehydratase small subunit: leuD.
- (2R,3S)-3-Isopropylmalate => 4-Methyl-2-oxopentanoate. (2R,3S)-3-Isopropylmalate + NAD+ <=> 4-Methyl-2-oxopentanoate + CO2 + NADH + H+ (R10052, EC 1.1.1.85). Catalysed by 3-isopropylmalate dehydrogenase: leuB.
- L-Aspartate => L-Asparagine. ATP + L-Aspartate + L-Glutamine + H2O <=> AMP + Diphosphate + L-Asparagine + L-Glutamate (R00578, EC 6.3.5.4). Catalysed by asparagine synthase (glutamine-hydrolysing): asnB (J1M35_13380).
- L-Glutamate => L-Glutamine. ATP + L-Glutamate + Ammonia <=> ADP + Orthophosphate + L-Glutamine (R00253, EC 6.3.1.2). Catalysed by glutamine synthetase: glnA (J1M35_08620).
- L-Glutamine => L-Glutamate. 2 L-Glutamate + NADP+ <=> L-Glutamine + 2-Oxoglutarate + NADPH + H+ (R00114, EC 1.4.1.13). Catalysed by glutamate synthase (NADPH) large chain: J1M35_03815; glutamate synthase (NADPH) small chain: J1M35_03825.
- Glycine <=> L-Serine. 5,10-Methylenetetrahydrofolate + Glycine + H2O <=> Tetrahydrofolate + L-Serine (R00945, EC 2.1.2.1). Catalysed by glycine hydroxymethyltransferase: J1M35_12245.
- L-Serine => Pyruvate. L-Serine <=> Pyruvate + Ammonia (R00220, EC 4.3.1.17, 4.3.1.19). Catalysed by L-serine dehydratase: J1M35_14500; threonine dehydratase: J1M35_02130, ilvA, J1M35_16395, J1M35_17940.
- L-Ornithine => L-Proline. L-Ornithine <=> L-Proline + Ammonia (R00671, EC 4.3.1.12). Catalysed by ornithine cyclodeaminase: J1M35_08330.
- 2-Oxoglutarate <=> L-Glutamate. L-Alanine + 2-Oxoglutarate <=> Pyruvate + L-Glutamate (R00258, EC 2.6.1.2). Catalysed by alanine-synthesizing transaminase: J1M35_12695.
- (S)-1-Pyrroline-5-carboxylate => L-Proline. L-Proline + NAD+ <=> (S)-1-Pyrroline-5-carboxylate + NADH + H+ (R01248, EC 1.5.1.2). Catalysed by pyrroline-5-carboxylate reductase: J1M35_02920.
- O-Phospho-L-serine => L-Cysteine. O-Phospho-L-serine + Hydrogen sulfide <=> L-Cysteine + Orthophosphate (R07274, EC 2.5.1.47). Catalysed by cysteine synthase: cysK.
- O-Acetyl-L-serine => S-Sulfo-L-cysteine. O-Acetyl-L-serine + Thiosulfate <=> S-Sulfo-L-cysteine + Acetate (R03132, EC 2.5.1.144). Catalysed by S-sulfo-L-cysteine synthase (O-acetyl-L-serine-dependent): cysM (J1M35_14315).
- L-Histidinol => L-Histidine. L-Histidinol + 2 NAD+ + H2O <=> L-Histidine + 2 NADH + 2 H+ (R01158, EC 1.1.1.23). Catalysed by histidinol dehydrogenase: hisD.
- L-Leucine <=> 4-Methyl-2-oxopentanoate. L-Leucine + 2-Oxoglutarate <=> 4-Methyl-2-oxopentanoate + L-Glutamate (R01090, EC 2.6.1.42). Catalysed by branched-chain amino acid aminotransferase: J1M35_19415.

The pathway described above: Biosynthesis of amino acids - Ottowia testudinis
KEGG pathway otd01230
Class: Pathway map

Modules complete in this genome
- Lysine biosynthesis, DAP dehydrogenase pathway, aspartate => lysine (M00526)
- Valine/isoleucine biosynthesis, pyruvate => valine / 2-oxobutanoate => isoleucine (M00019)
- Serine biosynthesis, glycerate-3P => serine (M00020)
- Cysteine biosynthesis, serine => cysteine (M00021)
- Shikimate pathway, phosphoenolpyruvate + erythrose-4P => chorismate (M00022)
- Tryptophan biosynthesis, chorismate => tryptophan (M00023)
- Phenylalanine biosynthesis, chorismate => phenylpyruvate => phenylalanine (M00024)
- Tyrosine biosynthesis, chorismate => HPP => tyrosine (M00025)
- Histidine biosynthesis, PRPP => histidine (M00026)
- Ornithine biosynthesis, glutamate => ornithine (M00028)
- Citrate cycle, first carbon oxidation, oxaloacetate => 2-oxoglutarate (M00010)
- Glycolysis, core module involving three-carbon compounds (M00002)
- PRPP biosynthesis, ribose-5P => PRPP (M00005)
- Pentose phosphate pathway, non-oxidative phase, fructose-6P => ribose-5P (M00007)
- Proline biosynthesis, glutamate => proline (M00015)
- Lysine biosynthesis, succinyl-DAP pathway, aspartate => lysine (M00016)
- Threonine biosynthesis, aspartate => homoserine => threonine (M00018)
- Isoleucine biosynthesis, threonine => 2-oxobutanoate => isoleucine (M00570)
- Leucine biosynthesis, 2-oxoisovalerate => 2-oxoisocaproate (M00432)
- Arginine biosynthesis, ornithine => arginine (M00844)
